A KEGG organism pathway
Organism: Planococcus sp. PAMC 21323 (Prokaryotes > Bacteria > Bacilli > Planococcus)
Derived from the reference map by orthology, which does not show that the pathway is active here.

Reactions:
  L-Glutamate => 2-Oxoglutarate. L-Glutamate + NAD+ + H2O <=> 2-Oxoglutarate + Ammonia + NADH + H+ (R00243, EC 1.4.1.2). Catalysed by glutamate dehydrogenase: Plano_0982.
  Taurine => 5-L-Glutamyl-taurine. (5-L-Glutamyl)-peptide + Taurine <=> Peptide + 5-L-Glutamyl-taurine (R01687, EC 2.3.2.2). Catalysed by gamma-glutamyltranspeptidase / glutathione hydrolase: Plano_2545.
  L-Alanine <=> Pyruvate. L-Alanine + NAD+ + H2O <=> Pyruvate + Ammonia + NADH + H+ (R00396, EC 1.4.1.1). Catalysed by alanine dehydrogenase: Plano_1550.

The pathway described above: Taurine and hypotaurine metabolism - Planococcus sp. PAMC 21323
KEGG pathway pln00430
Class: Metabolism > Metabolism of other amino acids
